Cardiolipin Biosynthesis CL(10:0/11:0/i-18:0/a-25:0) (SMP0176383, PW178075)

Organism: Homo sapiens
Category: Metabolic

Description
Cardiolipin (CL) is an important component of the inner mitochondrial membrane where it constitutes about 20% of the total lipid composition. It is essential for the optimal function of numerous enzymes that are involved in mitochondrial energy metabolism (Wikipedia). Cardiolipin biosynthesis occurs mainly in the mitochondria, but there also exists an alternative synthesis route for CDP-diacylglycerol that takes place in the endoplasmic reticulum. This second route may supplement this pathway. All membrane-localized enzymes are coloured dark green in the image. First, dihydroxyacetone phosphate (or glycerone phosphate) from glycolysis is used by the cytosolic enzyme glycerol-3-phosphate dehydrogenase [NAD(+)] to synthesize sn-glycerol 3-phosphate. Second, the mitochondrial outer membrane enzyme glycerol-3-phosphate acyltransferase esterifies an acyl-group to the sn-1 position of sn-glycerol 3-phosphate to form 1-acyl-sn-glycerol 3-phosphate (lysophosphatidic acid or LPA). Third, the enzyme 1-acyl-sn-glycerol-3-phosphate acyltransferase converts LPA into phosphatidic acid (PA or 1,2-diacyl-sn-glycerol 3-phosphate) by esterifying an acyl-group to the sn-2 position of the glycerol backbone. PA is then transferred to the inner mitochondrial membrane to continue cardiolipin synthesis. Fourth, magnesium-dependent phosphatidate cytidylyltransferase catalyzes the conversion of PA into CDP-diacylglycerol. Fifth, CDP-diacylglycerol--glycerol-3-phosphate 3-phosphatidyltransferase synthesizes phosphatidylglycerophosphate (PGP). Sixth, phosphatidylglycerophosphatase and protein-tyrosine phosphatase dephosphorylates PGP to form phosphatidylglycerol (PG). Last, cardiolipin synthase catalyzes the synthesis of cardiolipin by transferring a phosphatidyl group from a second CDP-diacylglycerol to PG. It requires a divalent metal cation cofactor.

Proteins
Glycerol-3-phosphate dehydrogenase [NAD(+)], cytoplasmic (GPD1, P21695); 1-Acyl-sn-glycerol-3-phosphate acyltransferase epsilon (AGPAT5, Q9NUQ2); Phosphatidate cytidylyltransferase 2 (CDS2, O95674); CDP-diacylglycerol--glycerol-3-phosphate 3-phosphatidyltransferase, mitochondrial (PGS1, Q32NB8); Phosphatidylglycerophosphatase and protein-tyrosine phosphatase 1 (PTPMT1, Q8WUK0); Cardiolipin synthase (CRLS1, Q9UJA2); Glycerol-3-phosphate acyltransferase

Genes in the diagram
GPAM

Metabolites
CDP-DG(i-18:0/a-25:0); Coenzyme A; Cytidine monophosphate; Cytidine triphosphate; Decanoyl-CoA; Dihydroxyacetone phosphate; Glycerol 3-phosphate; Hydrogen Ion; LysoPA(10:0/0:0); NAD; NADH; PG(16:0/16:0); Phosphate; Pyrophosphate; Undecanoyl-CoA; Water

Reactions among these elements
1. Dihydroxyacetone phosphate + NADH => Glycerol 3-phosphate + NAD; catalyst: Glycerol-3-phosphate dehydrogenase [NAD(+)], cytoplasmic (GPD1)
2. Decanoyl-CoA + Glycerol 3-phosphate => Coenzyme A + LysoPA(10:0/0:0); catalyst: Glycerol-3-phosphate acyltransferase (GPAM), glycerol-3-phosphate acyltransferase

References
PMID 16678169, PMID 21173190, PMID 22409430, PMID 18238778, PMID 16460752, PMID 24549054, PMID 7772607, PMID 14702039, PMID 17974005